Reactions with no subsystem in Aspergillus nidulans FGSC A4 (part 1 of 6)
Subsystem of OptFlux repository model iHD666, a genome-scale metabolic model of Aspergillus nidulans FGSC A4. It holds 1081 reactions and 651 genes.

- Xylans => D-Xylose_C5H10O5 in the extracellular. Xylan 1,4-beta-xylosidase (EC 3.2.1.37), encoded by AN2359.3.
- Arabinan => L-Arabinose_C5H10O5 in the extracellular. alpha-N-Arabinofuranosidase (EC 3.2.1.55), encoded by AN8007.3.
- Xylans => D-Xylose_C5H10O5 in the extracellular. Xylan 1,4-beta-xylosidase (EC 3.2.1.37), encoded by AN3613.3.
- Xylans => D-Xylose_C5H10O5 in the extracellular. Xylan 1,4-beta-xylosidase (EC 3.2.1.37), encoded by AN8401.3.
- Arabinan => L-Arabinose_C5H10O5 in the extracellular. alpha-N-Arabinofuranosidase (EC 3.2.1.55), encoded by AN9520.3.
- Arabinan => L-Arabinose_C5H10O5 in the extracellular. alpha-N-Arabinofuranosidase (EC 3.2.1.55), encoded by AN2534.3.
- Arabinan => L-Arabinose_C5H10O5 in the extracellular. alpha-N-Arabinofuranosidase (EC 3.2.1.55), encoded by AN2632.3.
- Xylans => D-Xylose_C5H10O5 in the extracellular. Xylan 1,4-beta-xylosidase (EC 3.2.1.37), encoded by AN1818.3.
- Xylans => D-Xylose_C5H10O5 in the extracellular. Xylan 1,4-beta-xylosidase (EC 3.2.1.37), encoded by AN9365.3.
- Xylans => D-Xylose_C5H10O5 in the extracellular. Xylan 1,4-beta-xylosidase (EC 3.2.1.37), encoded by AN7401.3.
- 2 Ferricytochrome c_C42H44FeN8O8S2R4 + D-Lactate => 2 Ferrocytochrome c_C42H44FeN8O8S2R4 + Pyruvate_C3H4O3 in the mitochondria. D-Lactate dehydrogenase (cytochrome) (EC 1.1.2.4), encoded by AN8317.3.
- Pyruvate_C3H4O3 + L-Glutamate_C5H9NO4 <=> 2-Oxoglutarate_C5H6O5 + L-Alanine_C3H7NO2 in the mitochondria. Alanine transaminase (EC 2.6.1.2), encoded by AN1923.3.
- Oxaloacetate_C4H4O5 + L-Glutamate_C5H9NO4 <=> L-Aspartate_C4H7NO4 + 2-Oxoglutarate_C5H6O5 in the mitochondria. Aspartate transaminase (EC 2.6.1.1), encoded by AN1993.3.
- Oxaloacetate_C4H4O5 + L-Glutamate_C5H9NO4 <=> L-Aspartate_C4H7NO4 + 2-Oxoglutarate_C5H6O5 in the mitochondria. Aspartate transaminase (EC 2.6.1.1), encoded by AN6048.3.
- Oxaloacetate_C4H4O5 + L-Glutamate_C5H9NO4 <=> L-Aspartate_C4H7NO4 + 2-Oxoglutarate_C5H6O5 in the mitochondria. Aspartate transaminase (EC 2.6.1.1), encoded by AN8709.3.
- L-Glutamate_C5H9NO4 + 3-Methyl-2-oxobutanoate_C5H8O3 <=> L-Isoleucine_C6H13NO2 + 2-Oxoglutarate_C5H6O5 in the mitochondria. Branched chain amino acid aminotransferase (EC 2.6.1.42), encoded by (AN4323.3 and AN7878.3) and AN5957.3.
- 3-Carboxy-4-methyl-2-oxopentanoate + L-Glutamate_C5H9NO4 <=> L-Leucine_C6H13NO2 + 2-Oxoglutarate_C5H6O5 in the mitochondria. Branched chain amino acid aminotransferase (EC 2.6.1.42), encoded by (AN4323.3 and AN7878.3) and AN5957.3.
- tRNA + ATP_C10H16N5O13P3 + L-Aspartate_C4H7NO4 => Pyrophosphate_H4O7P2 + L-Asparaginyl-tRNA(Asn) + AMP_C10H14N5O7P in the mitochondria. Asn-tRNA synthetase (EC 6.1.1.22), encoded by AN4550.3.
- ATP_C10H16N5O13P3 + AMP_C10H14N5O7P <=> 2 ADP_C10H15N5O10P2 in the mitochondria. Adenylate kinase (EC 2.7.4.3), encoded by AN0259.3.
- CMP_C9H14N3O8P + ATP_C10H16N5O13P3 <=> ADP_C10H15N5O10P2 + CDP_C9H15N3O11P2 in the mitochondria. Cytidylate kinase (EC 2.7.4.14), encoded by AN4258.3.
- ATP_C10H16N5O13P3 + CDP_C9H15N3O11P2 <=> ADP_C10H15N5O10P2 + CTP_C9H16N3O14P3 in the mitochondria. Nucleoside-diphosphate kinase (EC 2.7.4.6), encoded by AN8216.3.
- ATP_C10H16N5O13P3 + Coenzyme A_C21H36N7O16P3S + Succinate_C4H6O4 <=> ADP_C10H15N5O10P2 + Orthophosphate_H3O4P + Succinyl-CoA_C25H40N7O19P3S in the mitochondria. Succinate-CoA ligase (ADP-forming) (EC 6.2.1.5), encoded by AN2295.3 and AN7000.3.
- ADP_C10H15N5O10P2 + Acetyl phosphate_C2H5O5P => ATP_C10H16N5O13P3 + Acetate_C2H4O2 in the mitochondria. Acetate kinase (EC 2.7.2.1), encoded by AN4914.3.
- ATP_C10H16N5O13P3 + Coenzyme A_C21H36N7O16P3S + Acetate_C2H4O2 => Pyrophosphate_H4O7P2 + Acetyl-CoA_C23H38N7O17P3S + AMP_C10H14N5O7P in the mitochondria. Acetyl-CoA synthase (EC 6.2.1.1), encoded by AN5626.3.
- Acetyl-CoA_C23H38N7O17P3S + L-Glutamate_C5H9NO4 => Coenzyme A_C21H36N7O16P3S + N-Acetyl-L-glutamate_C7H11NO5 in the mitochondria. Amino-acid N-acetyltransferase (EC 2.3.1.1), encoded by AN7722.3.
- Coenzyme A_C21H36N7O16P3S + S-Acetyldihydrolipoamide_C10H19NO2S2 <=> Dihydrolipoamide + Acetyl-CoA_C23H38N7O17P3S in the mitochondria. Dihydrolipoamide S-acetyltransferase (EC 2.3.1.12), encoded by AN6708.3.
- Coenzyme A_C21H36N7O16P3S + O-Acetylcarnitine_C9H17NO4 <=> Acetyl-CoA_C23H38N7O17P3S + Carnitine_C7H15NO3 in the mitochondria. Carnitine O-acetyltransferase (EC 2.3.1.7), encoded by AN6279.3.
- H2O_H2O + Acetyl-CoA_C23H38N7O17P3S + Oxaloacetate_C4H4O5 <=> Coenzyme A_C21H36N7O16P3S + Citrate_C6H8O7 in the mitochondria. Citrate synthase (EC 4.1.3.7), encoded by AN6650.3.
- Citrate_C6H8O7 <=> H2O_H2O + cis-Aconitate_C6H6O6 in the mitochondria. Aconitate hydratase (EC 4.2.1.3), encoded by AN5525.3.
- Citrate_C6H8O7 <=> H2O_H2O + cis-Aconitate_C6H6O6 in the mitochondria. Aconitate hydratase (EC 4.2.1.3), encoded by AN3894.3.
- Citrate_C6H8O7 <=> H2O_H2O + cis-Aconitate_C6H6O6 in the mitochondria. Aconitate hydratase (EC 4.2.1.3), encoded by AN5300.3.
- H2O_H2O + cis-Aconitate_C6H6O6 <=> Isocitrate_C6H8O7 in the mitochondria. Aconitate hydratase (EC 4.2.1.3), encoded by AN5525.3.
- NAD(+)_C21H27N7O14P2 + Isocitrate_C6H8O7 => NADH_C21H29N7O14P2 + 2-Oxoglutarate_C5H6O5 + CO2_CO2 in the mitochondria. Isocitrate dehydrogenase (NAD+) (EC 1.1.1.41), encoded by AN5790.3 and AN1003.3.
- ATP_C10H16N5O13P3 + Pyruvate_C3H4O3 + CO2_CO2 => ADP_C10H15N5O10P2 + Orthophosphate_H3O4P + Oxaloacetate_C4H4O5 in the mitochondria. Pyruvate carboxylase (EC 6.4.1.1), encoded by AN4462.3.
- AMP_C10H14N5O7P + GTP_C10H16N5O14P3 <=> ADP_C10H15N5O10P2 + GDP_C10H15N5O11P2 in the mitochondria. Adenylate kinase (EC 2.7.4.3), encoded by AN0259.3.
- AMP_C10H14N5O7P + ITP_C10H15N4O14P3 <=> ADP_C10H15N5O10P2 + IDP_C10H14N4O11P2 in the mitochondria. Adenylate kinase (EC 2.7.4.3), encoded by AN0259.3.
- Orthophosphate_H3O4P + GDP_C10H15N5O11P2 + Succinyl-CoA_C25H40N7O19P3S <=> Coenzyme A_C21H36N7O16P3S + Succinate_C4H6O4 + GTP_C10H16N5O14P3 in the mitochondria. Succinate CoA ligase (GDP forming) (EC 6.2.1.4), encoded by AN2295.3 and AN7000.3.
- H2O_H2O + Acetyl-CoA_C23H38N7O17P3S + Oxaloacetate_C4H4O5 <=> Coenzyme A_C21H36N7O16P3S + Citrate_C6H8O7 in the mitochondria. Citrate synthase (EC 4.1.3.7), encoded by AN8275.3.
- 2 Acetyl-CoA_C23H38N7O17P3S <=> Coenzyme A_C21H36N7O16P3S + Acetoacetyl coenzyme A in the mitochondria. Acetyl-CoA C-acetyltransferase (EC 2.3.1.9), encoded by AN5698.3.
- 2 Acetyl-CoA_C23H38N7O17P3S <=> Coenzyme A_C21H36N7O16P3S + Acetoacetyl coenzyme A in the mitochondria. Acetyl-CoA C-acetyltransferase (EC 2.3.1.9), encoded by AN10520.3 or AN10512.3.
- 2 Acetyl-CoA_C23H38N7O17P3S <=> Coenzyme A_C21H36N7O16P3S + Acetoacetyl coenzyme A in the mitochondria. Acetyl-CoA C-acetyltransferase (EC 2.3.1.9), encoded by AN1409.3.
- ATP_C10H16N5O13P3 + Coenzyme A_C21H36N7O16P3S + Acetate_C2H4O2 => Pyrophosphate_H4O7P2 + Acetyl-CoA_C23H38N7O17P3S + AMP_C10H14N5O7P in the mitochondria. Acetyl-CoA synthase (EC 6.2.1.1), encoded by AN5833.3.
- Acetyl-CoA_C23H38N7O17P3S + (R)-2-Oxoisovalerate => Coenzyme A_C21H36N7O16P3S + 2-Isopropylmalate_C7H12O5 in the mitochondria. alpha-Isopropylmalate synthase (EC 4.1.3.12), encoded by AN0840.3.
- H2O_H2O + Acetyl-CoA_C23H38N7O17P3S => Coenzyme A_C21H36N7O16P3S + Acetate_C2H4O2 in the mitochondria. Acetyl-CoA hydrolase (EC 3.1.2.1), encoded by AN1547.3.
- Pyrophosphate_H4O7P2 => 2 Orthophosphate_H3O4P in the mitochondria. Inorganic diphosphatase (EC 3.6.1.1), encoded by AN0395.3.
- Pyrophosphate_H4O7P2 => 2 Orthophosphate_H3O4P in the mitochondria. Inorganic diphosphatase (EC 3.6.1.1), encoded by AN2968.3.
- CTP_C9H16N3O14P3 + Phosphatidate_C5H7O8PR2 <=> CDPdiacylglycerol + Pyrophosphate_H4O7P2 in the mitochondria. CDP-diacylglycerol synthetase (EC 2.7.7.41), encoded by AN5166.3.
- CDPdiacylglycerol + L-Serine_C3H7NO3 <=> CMP_C9H14N3O8P + Phosphatidylserine_C8H12NO10PR2 in the mitochondria. Phosphatidylserine synthase (EC 2.7.8.8), encoded by AN10701.3 or AN10712.3.
- CDPdiacylglycerol + sn-Glycerol 3-phosphate_C3H9O6P <=> CMP_C9H14N3O8P + Phosphatidylglycerophosphate_C8H14O13P2R2 in the mitochondria. Phosphatidylserine synthase (EC 2.7.8.8), encoded by AN2261.3.
- Phosphatidylglycerophosphate_C8H14O13P2R2 => Orthophosphate_H3O4P + Phosphatidylglycerol_C8H13O10PR2 in the mitochondria. Phosphatidylglycerol phosphate phosphatase a (EC 3.1.3.27), encoded by AN6610.3.
- CDPdiacylglycerol + Phosphatidylglycerol_C8H13O10PR2 => CMP_C9H14N3O8P + Cardiolipin_C13H18O17P2R4 in the mitochondria. Cardiolipin synthase (EC 2.7.8.5), encoded by AN6580.3.
- 0.00015 Tetrahydrofolate_C19H23N7O6 [cytoplasm] + 0.02836 Deoxyribonucleic acid [cytoplasm] + 0.00115 Monoacylglycerol [cytoplasm] + 0.40759 Chitin [cytoplasm] + 0.01218 Digalactosyl diglyceride [cytoplasm] + 0.00212 Glycogen_C6H10O5 [cytoplasm] + 0.00089 Lysophosphatidylcholine_C10H22NO7P [cytoplasm] + 1.5145 1,3-beta-D-Glucan [cytoplasm] + 0.0083 Zymosterol_C27H44O [cytoplasm] + 0.0028 Lysophosphatidylethanolamine [cytoplasm] + 0.01152 Phosphatidylcholine [cytoplasm] + 0.08952 Glycerol_C3H8O3 [cytoplasm] + 0.00147 Cardiolipin_C13H18O17P2R4 [mitochondria] + 0.00131 Diacylglycerol [cytoplasm] + 0.02457 Phosphatidylethanolamine [cytoplasm] + 0.05343 Monogalactosyl diglyceride [cytoplasm] + 0.04153 Ergosterol_C28H44O [cytoplasm] + 0.18259 Ribonucleic acid [cytoplasm] + 0.21333 D-Mannitol_C6H14O6 [cytoplasm] + 19 ATP_C10H16N5O13P3 [cytoplasm] + 0.00015 Coenzyme A_C21H36N7O16P3S [cytoplasm] + 3.5008 Protein [cytoplasm] + 0.00029 Phosphatidylserine_C8H12NO10PR2 [cytoplasm] + 0.00428 Triacylglycerol [cytoplasm] => 19 Orthophosphate_H3O4P [cytoplasm] + 19 ADP_C10H15N5O10P2 [cytoplasm] + Biomass [cytoplasm]. 1102, no gene assigned.
- ATP_C10H16N5O13P3 [mitochondria] + Proton (energy metabolism) [cytoplasm] + H2O_H2O [mitochondria] + Orthophosphate_H3O4P [cytoplasm] + ADP_C10H15N5O10P2 [cytoplasm] => H2O_H2O [cytoplasm] + ADP_C10H15N5O10P2 [mitochondria] + Orthophosphate_H3O4P [mitochondria] + ATP_C10H16N5O13P3 [cytoplasm] + Proton (energy metabolism) [mitochondria]. ADP/ATP carrier protein, encoded by AN4064.3.
- ATP_C10H16N5O13P3 + D-Glucosamine_C6H13NO5 => D-Glucosamine 6-phosphate_C6H14NO8P + ADP_C10H15N5O10P2 in the cytoplasm. Hexokinase (EC 2.7.1.1), encoded by AN8689.3.
- ATP_C10H16N5O13P3 + Acetyl-CoA_C23H38N7O17P3S + CO2_CO2 <=> Malonyl-CoA_C24H38N7O19P3S + Orthophosphate_H3O4P + ADP_C10H15N5O10P2 in the cytoplasm. Acetyl-CoA carboxylase / Biotin carboxylase (EC 6.4.1.2, 6.3.4.14), encoded by AN6126.3.
- ATP_C10H16N5O13P3 + Acetyl-CoA_C23H38N7O17P3S + CO2_CO2 <=> Malonyl-CoA_C24H38N7O19P3S + Orthophosphate_H3O4P + ADP_C10H15N5O10P2 in the cytoplasm. Acetyl-CoA carboxylase / Biotin carboxylase (EC 6.4.1.2, 6.3.4.14), encoded by AN10656.3 or AN10665.3.
- ATP_C10H16N5O13P3 + Acetyl-CoA_C23H38N7O17P3S + CO2_CO2 <=> Malonyl-CoA_C24H38N7O19P3S + Orthophosphate_H3O4P + ADP_C10H15N5O10P2 in the cytoplasm. Acetyl-CoA carboxylase / Biotin carboxylase (EC 6.4.1.2, 6.3.4.14), encoded by AN4690.3.
- L-Aspartate_C4H7NO4 + 1-(5-Phospho-D-ribosyl)-5-amino-4-imidazolecarboxylate_C9H14N3O9P + ATP_C10H16N5O13P3 <=> 1-(5'-Phosphoribosyl)-5-amino-4-(N-succinocarboxamide)-imidazole + Orthophosphate_H3O4P + ADP_C10H15N5O10P2 in the cytoplasm. Phosphoribosyl amino imidazolesuccinocarbozamide synthetase (EC 6.3.2.6), encoded by AN4739.3.
- ATP_C10H16N5O13P3 + Glycine_C2H5NO2 + 5-Phosphoribosylamine <=> Orthophosphate_H3O4P + ADP_C10H15N5O10P2 + 5'-Phosphoribosylglycinamide in the cytoplasm. Phosphoribosylamine-glycine ligase (EC 6.3.4.13), encoded by AN6541.3.
- dGMP_C10H14N5O7P + ATP_C10H16N5O13P3 <=> ADP_C10H15N5O10P2 + dGDP_C10H15N5O10P2 in the cytoplasm. Guanylate kinase (EC 2.7.4.8), encoded by AN10186.3 or AN10188.3.
- Tetrahydrofolate_C19H23N7O6 + L-Glutamate_C5H9NO4 + ATP_C10H16N5O13P3 <=> Orthophosphate_H3O4P + ADP_C10H15N5O10P2 + Tetrahydrofolyl-[Glu](n) in the cytoplasm. Tetrahydrofolylpolyglutamate synthase (EC 6.3.2.17), encoded by AN4384.3.
- Tetrahydrofolate_C19H23N7O6 + L-Glutamate_C5H9NO4 + ATP_C10H16N5O13P3 <=> Orthophosphate_H3O4P + ADP_C10H15N5O10P2 + Tetrahydrofolyl-[Glu](n) in the cytoplasm. Tetrahydrofolylpolyglutamate synthase (EC 6.3.2.17), encoded by AN3840.3.
- GMP_C10H14N5O8P + ATP_C10H16N5O13P3 <=> GDP_C10H15N5O11P2 + ADP_C10H15N5O10P2 in the cytoplasm. Guanylate kinase (EC 2.7.4.8), encoded by AN10186.3 or AN10188.3.
- ATP_C10H16N5O13P3 + dTMP_C10H15N2O8P <=> dTDP_C10H16N2O11P2 + ADP_C10H15N5O10P2 in the cytoplasm. dTMP kinase (EC 2.7.4.9), encoded by AN8213.3.
- UMP_C9H13N2O9P + ATP_C10H16N5O13P3 <=> UDP_C9H14N2O12P2 + ADP_C10H15N5O10P2 in the cytoplasm. Cytidylate kinase (EC 2.7.4.14), encoded by AN4258.3.
- Urea_CH4N2O + ATP_C10H16N5O13P3 + CO2_CO2 <=> Orthophosphate_H3O4P + ADP_C10H15N5O10P2 + Urea-1-carboxylate_C2H4N2O3 in the cytoplasm. Urea carboxylase (EC 6.3.4.6), encoded by AN0887.3.
- ATP_C10H16N5O13P3 + CMP_C9H14N3O8P <=> CDP_C9H15N3O11P2 + ADP_C10H15N5O10P2 in the cytoplasm. Cytidylate kinase (EC 2.7.4.14), encoded by AN4258.3.
- Phosphoenolpyruvate_C3H5O6P + ADP_C10H15N5O10P2 => Pyruvate_C3H4O3 + ATP_C10H16N5O13P3 in the cytoplasm. Pyruvate kinase (EC 2.7.1.40), encoded by AN5210.3.
- ATP_C10H16N5O13P3 + D-Glucosamine_C6H13NO5 => D-Glucosamine 6-phosphate_C6H14NO8P + ADP_C10H15N5O10P2 in the cytoplasm. Hexokinase (EC 2.7.1.1), encoded by AN7459.3.
- ATP_C10H16N5O13P3 + dCMP_C9H14N3O7P <=> ADP_C10H15N5O10P2 + dCDP_C9H15N3O10P2 in the cytoplasm. Cytidylate kinase (EC 2.7.4.14), encoded by AN4258.3.
- ADP_C10H15N5O10P2 + 1,3-Bisphospho-D-glycerate <=> ATP_C10H16N5O13P3 + 3-Phospho-D-glycerate_C3H7O7P in the cytoplasm. Phosphoglycerate kinase (EC 2.7.2.3), encoded by AN1246.3.
- 3-Phospho-D-glycerate_C3H7O7P <=> 2-Phospho-D-glycerate_C3H7O7P in the cytoplasm. Phosphoglycerate mutase (EC 5.4.2.1), encoded by AN3059.3.
- 2-Phospho-D-glycerate_C3H7O7P <=> H2O_H2O + Phosphoenolpyruvate_C3H5O6P in the cytoplasm. Phosphopyruvate hydratase (EC 4.2.1.11), encoded by AN5746.3.
- H2O_H2O + Chitin => N-Acetyl-D-glucosamine_C8H15NO6 in the cytoplasm. Chitinase (Endochitinase) (EC 3.2.1.14), encoded by AN8241.3.
- H2O_H2O + Chitin => N-Acetyl-D-glucosamine_C8H15NO6 in the cytoplasm. Chitinase (Endochitinase) (EC 3.2.1.14), encoded by AN9390.3.
- H2O_H2O + Chitin => N-Acetyl-D-glucosamine_C8H15NO6 in the cytoplasm. Chitinase (Endochitinase) (EC 3.2.1.14), encoded by AN1502.3.
- H2O_H2O + Chitin => N-Acetyl-D-glucosamine_C8H15NO6 in the cytoplasm. Chitinase (Endochitinase) (EC 3.2.1.14), encoded by AN4871.3.
- H2O_H2O + Chitin => N-Acetyl-D-glucosamine_C8H15NO6 in the cytoplasm. Chitinase (Endochitinase) (EC 3.2.1.14), encoded by AN5454.3.
- H2O_H2O + Chitin => Chitosan + Acetate_C2H4O2 in the cytoplasm. Chitin deacetylase (EC 3.5.1.41), encoded by AN10306.3 or AN10309.3.
- ATP_C10H16N5O13P3 + Coenzyme A_C21H36N7O16P3S + Acetate_C2H4O2 => AMP_C10H14N5O7P + Acetyl-CoA_C23H38N7O17P3S + Pyrophosphate_H4O7P2 in the cytoplasm. Acetyl-CoA synthase (EC 6.2.1.1), encoded by AN5833.3.
- D-Glucosamine 6-phosphate_C6H14NO8P + Acetyl-CoA_C23H38N7O17P3S <=> Coenzyme A_C21H36N7O16P3S + N-Acetyl-D-glucosamine 6-phosphate_C8H16NO9P in the cytoplasm. Glucosamine-phosphate N-acetyltransferase (EC 2.3.1.4), encoded by AN8706.3.
- Malonyl-CoA_C24H38N7O19P3S + Acyl-carrier protein_HSR <=> Malonyl-[acp]_C3H3O3SR + Coenzyme A_C21H36N7O16P3S in the cytoplasm. Fatty-acyl-CoA synthase (EC 4.2.1.61, 1.3.1.9, 2.3.1.38, 2.3.1.39, 3.1.2.14, 2.3.1.86, 2.3.1.85, 1.1.1.100, 2.3.1.41), encoded by AN9408.3 and AN9407.3.
- Malonyl-CoA_C24H38N7O19P3S + Acyl-carrier protein_HSR <=> Malonyl-[acp]_C3H3O3SR + Coenzyme A_C21H36N7O16P3S in the cytoplasm. Fatty-acyl-CoA synthase (EC 4.2.1.61, 1.3.1.9, 2.3.1.38, 2.3.1.39, 3.1.2.14, 2.3.1.86, 2.3.1.85, 1.1.1.100, 2.3.1.41), encoded by AN3381.3 and AN3380.3.
- Malonyl-CoA_C24H38N7O19P3S + Acyl-carrier protein_HSR <=> Malonyl-[acp]_C3H3O3SR + Coenzyme A_C21H36N7O16P3S in the cytoplasm. Fatty-acyl-CoA synthase (EC 4.2.1.61, 1.3.1.9, 2.3.1.38, 2.3.1.39, 3.1.2.14, 2.3.1.86, 2.3.1.85, 1.1.1.100, 2.3.1.41), encoded by AN7873.3 and AN7880.3.
- Acyl-carrier protein_HSR + Acetyl-CoA_C23H38N7O17P3S <=> Acyl-[acp]_C3H4OSR2 + Coenzyme A_C21H36N7O16P3S in the cytoplasm. Fatty-acyl-CoA synthase (EC 4.2.1.61, 1.3.1.9, 2.3.1.38, 2.3.1.39, 3.1.2.14, 2.3.1.86), encoded by AN7873.3.
- Acyl-carrier protein_HSR + Acetyl-CoA_C23H38N7O17P3S <=> Acyl-[acp]_C3H4OSR2 + Coenzyme A_C21H36N7O16P3S in the cytoplasm. Fatty-acyl-CoA synthase (EC 4.2.1.61, 1.3.1.9, 2.3.1.38, 2.3.1.39, 3.1.2.14, 2.3.1.86), encoded by AN9408.3.
- Acyl-carrier protein_HSR + Acetyl-CoA_C23H38N7O17P3S <=> Acyl-[acp]_C3H4OSR2 + Coenzyme A_C21H36N7O16P3S in the cytoplasm. Fatty-acyl-CoA synthase (EC 4.2.1.61, 1.3.1.9, 2.3.1.38, 2.3.1.39, 3.1.2.14, 2.3.1.86), encoded by AN3381.3.
- 5 Malonyl-[acp]_C3H3O3SR + Acyl-[acp]_C3H4OSR2 + 10 NADPH_C21H30N7O17P3 => Dodecanoyl-[acp] + 5 Acyl-carrier protein_HSR + 10 NADP(+)_C21H28N7O17P3 + 5 CO2_CO2 in the cytoplasm. B-Ketoacyl-ACP synthase (EC 6.4.1.2, 6.3.4.1, 2.3.1.85, 1.1.1.100, 2.3.1.41, 4.2.1.61), encoded by (AN5904.3 and AN9408.3) and AN9407.3.
- 0.02 Eicosanoic acid-[acp] + 0.0444 Myristoyl-[acp]_C14H27OSR + 0.0276 Hexadecadienoic acid-[acp] + 0.0681 Hexadecenoyl-[acp]_C16H29OSR + 0.1051 Octadecatrienoic acid-[acp] + 0.0081 Pentadecanoic acid-[acp] + Diacylglycerol + 0.0821 Dodecanoyl-[acp] + 1.087 Linolenoyl-[acp]_C18H29OSR + 0.5161 Hexadecanoyl-[acp] + 0.0407 Tetradecenoyl-[acp]_C14H25OSR + 0.086 Stearoyl-[acp]_C18H35OSR + 0.0039 Heptadecanoic acid-[acp] + 1.2429 Oleoyl-[acp]_C18H33OSR => Acyl-carrier protein_HSR + Triacylglycerol in the cytoplasm. 1-acylglycerol-3-phosphate acyltransferase (EC 2.3.1.20), encoded by AN6159.3.
- H2O_H2O + Triacylglycerol => 0.02 Eicosanoic acid-[acp] + 0.0444 Myristoyl-[acp]_C14H27OSR + 0.0276 Hexadecadienoic acid-[acp] + 0.0681 Hexadecenoyl-[acp]_C16H29OSR + 0.1051 Octadecatrienoic acid-[acp] + 0.0081 Pentadecanoic acid-[acp] + Diacylglycerol + 0.0821 Dodecanoyl-[acp] + 1.087 Linolenoyl-[acp]_C18H29OSR + 0.5161 Hexadecanoyl-[acp] + 0.0407 Tetradecenoyl-[acp]_C14H25OSR + 0.086 Stearoyl-[acp]_C18H35OSR + 0.0039 Heptadecanoic acid-[acp] + 1.2429 Oleoyl-[acp]_C18H33OSR in the cytoplasm. Triacylglycerol lipase (EC 3.1.1.3), encoded by AN8046.3.
- 0.0148 Eicosanoic acid-[acp] + 0.0835 Myristoyl-[acp]_C14H27OSR + 0.0991 Hexadecadienoic acid-[acp] + 0.139 Hexadecenoyl-[acp]_C16H29OSR + 0.1805 Octadecatrienoic acid-[acp] + 0.9546 Linolenoyl-[acp]_C18H29OSR + 0.7732 Hexadecanoyl-[acp] + 0.0798 Dodecanoyl-[acp] + 0.1052 Tetradecenoyl-[acp]_C14H25OSR + sn-Glycerol 3-phosphate_C3H9O6P + 0.2765 Stearoyl-[acp]_C18H35OSR + 0.1355 Heptadecanoic acid-[acp] + 0.4377 Oleoyl-[acp]_C18H33OSR => Acyl-carrier protein_HSR + Acyl-sn-glycerol 3-phosphate in the cytoplasm. Glycerol-3-phosphate acyltransferase (EC 2.3.1.15), encoded by AN5599.3.
- 0.0148 Eicosanoic acid-[acp] + 0.0835 Myristoyl-[acp]_C14H27OSR + 0.0991 Hexadecadienoic acid-[acp] + 0.139 Hexadecenoyl-[acp]_C16H29OSR + 0.1805 Octadecatrienoic acid-[acp] + Acyl-sn-glycerol 3-phosphate + 0.9546 Linolenoyl-[acp]_C18H29OSR + 0.7732 Hexadecanoyl-[acp] + 0.0798 Dodecanoyl-[acp] + 0.1052 Tetradecenoyl-[acp]_C14H25OSR + 0.2765 Stearoyl-[acp]_C18H35OSR + 0.1355 Heptadecanoic acid-[acp] + 0.4377 Oleoyl-[acp]_C18H33OSR => Acyl-carrier protein_HSR + Phosphatidate_C5H7O8PR2 in the cytoplasm. 1-Acylglycerol-3-phosphate acyltransferase (EC 2.3.1.51), encoded by AN6139.3.
- CTP_C9H16N3O14P3 + Phosphatidate_C5H7O8PR2 <=> CDPdiacylglycerol + Pyrophosphate_H4O7P2 in the cytoplasm. CDP-diacylglycerol synthetase (EC 2.7.7.41), encoded by AN5166.3.
- CDPdiacylglycerol + L-Serine_C3H7NO3 <=> CMP_C9H14N3O8P + Phosphatidylserine_C8H12NO10PR2 in the cytoplasm. Phosphatidylserine synthase (EC 2.7.8.8), encoded by AN10701.3 or AN10712.3.
- 0.256 AMP_C10H14N5O7P + 0.286 GMP_C10H14N5O8P + 0.262 UMP_C9H13N2O9P + 2.544 ATP_C10H16N5O13P3 + 0.196 CMP_C9H14N3O8P => 2.544 Orthophosphate_H3O4P + Ribonucleic acid + 2.544 ADP_C10H15N5O10P2 in the cytoplasm. 1100, no gene assigned.
- UMP_C9H13N2O9P + ATP_C10H16N5O13P3 <=> UDP_C9H14N2O12P2 + ADP_C10H15N5O10P2 in the cytoplasm. Uridylate kinase (EC 2.7.4.14), encoded by AN4258.3.
- dUMP_C9H13N2O8P + ATP_C10H16N5O13P3 <=> dUDP_C9H14N2O11P2 + ADP_C10H15N5O10P2 in the cytoplasm. Uridylate kinase (EC 2.7.4.14), encoded by AN4258.3.
- ADP_C10H15N5O10P2 + Reduced thioredoxin => dADP_C10H15N5O9P2 + Oxidized thioredoxin in the cytoplasm. Ribonucleotide reductase (EC 1.17.4.1), encoded by AN4380.3.
- GMP_C10H14N5O8P + dATP_C10H16N5O12P3 <=> dADP_C10H15N5O9P2 + GDP_C10H15N5O11P2 in the cytoplasm. Guanylate kinase (EC 2.7.4.8), encoded by AN10186.3 or AN10188.3.
- dAMP_C10H14N5O6P + ATP_C10H16N5O13P3 <=> dADP_C10H15N5O9P2 + ADP_C10H15N5O10P2 in the cytoplasm. Adenylate kinase (EC 2.7.4.11), encoded by AN0259.3.
- Acetyl phosphate_C2H5O5P + ADP_C10H15N5O10P2 => ATP_C10H16N5O13P3 + Acetate_C2H4O2 in the cytoplasm. Acetate kinase (EC 2.7.2.1), encoded by AN4914.3.
- ATP_C10H16N5O13P3 + Coenzyme A_C21H36N7O16P3S + Acetate_C2H4O2 => AMP_C10H14N5O7P + Acetyl-CoA_C23H38N7O17P3S + Pyrophosphate_H4O7P2 in the cytoplasm. Acetyl-CoA synthase (EC 6.2.1.1), encoded by AN5626.3.
- Spermine_C10H26N4 + Acetyl-CoA_C23H38N7O17P3S => N1-Acetylspermine + Coenzyme A_C21H36N7O16P3S in the cytoplasm. Diamine transaminase (EC 2.6.1.29), encoded by AN7656.3.
- Oxygen_O2 + N1-Acetylspermine => Hydrogen peroxide_H2O2 + N1-Acetylspermidine_C9H21N3O + 3-Aminopropanal_C3H7NO in the cytoplasm. Polyamine oxidase (EC 1.5.3.11), encoded by AN3580.3.
- Oxygen_O2 + N1-Acetylspermidine_C9H21N3O => N-Acetylputrescine_C6H14N2O + Hydrogen peroxide_H2O2 + 3-Aminopropanal_C3H7NO in the cytoplasm. Polyamine oxidase (EC 1.5.3.11), encoded by AN3580.3.
- N-Acetylputrescine_C6H14N2O + Oxygen_O2 => 4-Aminobutyraldehyde + Hydrogen peroxide_H2O2 + 3-Aminopropanal_C3H7NO in the cytoplasm. Polyamine oxidase (EC 1.5.3.11), encoded by AN3580.3.
- Hydrogen peroxide_H2O2 + 2 Glutathione_C10H17N3O6S <=> Oxidized glutathione_C20H32N6O12S2 in the cytoplasm. Glutathione peroxidase (EC 1.11.1.9), encoded by AN2846.3.
- Oxidized glutathione_C20H32N6O12S2 + NADPH_C21H30N7O17P3 => NADP(+)_C21H28N7O17P3 + Glutathione_C10H17N3O6S in the cytoplasm. Glutathione oxidoreductase (EC 1.6.4.2), encoded by AN0932.3.
- NADP(+)_C21H28N7O17P3 + Succinate semialdehyde_C4H6O3 => Succinate_C4H6O4 + NADPH_C21H30N7O17P3 in the cytoplasm. Succinate-semialdehyde dehydrogenase (NAD(P)+) (EC 1.2.1.16), encoded by AN10011.3 or AN10013.3.
- Oxygen_O2 + NADPH_C21H30N7O17P3 + L-Kynurenine_C10H12N2O3 => 3-Hydroxykynurenine_C10H12N2O4 + NADP(+)_C21H28N7O17P3 in the cytoplasm. Kynurenine 3-monooxygenase (EC 1.14.13.9), encoded by AN5200.3.
- 3-Hydroxykynurenine_C10H12N2O4 => L-Alanine_C3H7NO2 + 3-Hydroxyanthranilate_C7H7NO3 in the cytoplasm. Kynureninase (EC 3.7.1.3), encoded by AN5952.3.
- Pyruvate_C3H4O3 + L-Glutamate_C5H9NO4 <=> 2-Oxoglutarate_C5H6O5 + L-Alanine_C3H7NO2 in the cytoplasm. Alanine transaminase (EC 2.6.1.2), encoded by AN1923.3.
- L-Glutamate_C5H9NO4 + 3-(4-Hydroxyphenyl)pyruvate_C9H8O4 <=> 2-Oxoglutarate_C5H6O5 + L-Tyrosine_C9H11NO3 in the cytoplasm. Aspartate transaminase (EC 2.6.1.1), encoded by AN6048.3.
- L-Glutamate_C5H9NO4 + 3-(4-Hydroxyphenyl)pyruvate_C9H8O4 <=> 2-Oxoglutarate_C5H6O5 + L-Tyrosine_C9H11NO3 in the cytoplasm. Aspartate transaminase (EC 2.6.1.1), encoded by AN1993.3.
- L-Glutamate_C5H9NO4 + Oxaloacetate_C4H4O5 <=> L-Aspartate_C4H7NO4 + 2-Oxoglutarate_C5H6O5 in the cytoplasm. Aspartate transaminase (EC 2.6.1.1), encoded by AN8709.3.
- L-Glutamate_C5H9NO4 + Oxaloacetate_C4H4O5 <=> L-Aspartate_C4H7NO4 + 2-Oxoglutarate_C5H6O5 in the cytoplasm. Aspartate transaminase (EC 2.6.1.1), encoded by AN6048.3.
- L-Glutamate_C5H9NO4 + Oxaloacetate_C4H4O5 <=> L-Aspartate_C4H7NO4 + 2-Oxoglutarate_C5H6O5 in the cytoplasm. Aspartate transaminase (EC 2.6.1.1), encoded by AN1993.3.
- L-Ornithine_C5H12N2O2 + 2-Oxoglutarate_C5H6O5 => L-Glutamate 5-semialdehyde_C5H9NO3 + L-Glutamate_C5H9NO4 in the cytoplasm. Ornithine transaminase (EC 2.6.1.13), encoded by AN1150.3.
- L-Glutamate_C5H9NO4 + 3-(4-Hydroxyphenyl)pyruvate_C9H8O4 => 2-Oxoglutarate_C5H6O5 + L-Tyrosine_C9H11NO3 in the cytoplasm. Aromatic-amino-acid transaminase (EC 2.6.1.57), encoded by AN6338.3.
- L-Ornithine_C5H12N2O2 + 2-Oxoglutarate_C5H6O5 => L-Glutamate 5-semialdehyde_C5H9NO3 + L-Glutamate_C5H9NO4 in the cytoplasm. Ornithine transaminase (EC 2.6.1.13), encoded by AN1810.3.
- L-Glutamate_C5H9NO4 + 3-(4-Hydroxyphenyl)pyruvate_C9H8O4 => 2-Oxoglutarate_C5H6O5 + L-Tyrosine_C9H11NO3 in the cytoplasm. Aromatic-amino-acid transaminase (EC 2.6.1.57), encoded by AN5041.3.
- H2O_H2O + 2-Oxoglutarate_C5H6O5 + Acetyl-CoA_C23H38N7O17P3S => Coenzyme A_C21H36N7O16P3S + 2-Hydroxybutane-1,2,4-tricarboxylate in the cytoplasm. Homocitrate synthase (EC 2.3.3.14), encoded by AN1990.3.
- Phenylacetate_C8H8O2 + ATP_C10H16N5O13P3 + Coenzyme A_C21H36N7O16P3S <=> AMP_C10H14N5O7P + Phenylacetyl-CoA_C29H42N7O17P3S + Pyrophosphate_H4O7P2 in the cytoplasm. Phenylacetate-CoA ligase (EC 6.2.1.30), encoded by AN5272.3.
- L-Aspartate_C4H7NO4 + ATP_C10H16N5O13P3 + L-Citrulline_C6H13N3O3 <=> AMP_C10H14N5O7P + N-(L-Arginino)succinate_C10H18N4O6 + Pyrophosphate_H4O7P2 in the cytoplasm. Arginosuccinate synthetase (EC 6.3.4.5), encoded by AN1883.3.
- N6-(1,2-Dicarboxyethyl)-AMP_C14H18N5O11P <=> AMP_C10H14N5O7P + Fumarate_C4H4O4 in the cytoplasm. 5'-phosphoribosyl-4-(N-succinocarboxamide)-5-aminoimidazole lyase (EC 4.3.2.2), encoded by AN4011.3.
- N6-(1,2-Dicarboxyethyl)-AMP_C14H18N5O11P <=> AMP_C10H14N5O7P + Fumarate_C4H4O4 in the cytoplasm. 5'-phosphoribosyl-4-(N-succinocarboxamide)-5-aminoimidazole lyase (EC 4.3.2.2), encoded by AN6209.3.
- AMP_C10H14N5O7P => NH3_H3N + IMP_C10H13N4O8P in the cytoplasm. AMP deaminase (EC 3.5.4.6), encoded by AN8872.3.
- L-Aspartate_C4H7NO4 + IMP_C10H13N4O8P + GTP_C10H16N5O14P3 => N6-(1,2-Dicarboxyethyl)-AMP_C14H18N5O11P + Orthophosphate_H3O4P + GDP_C10H15N5O11P2 in the cytoplasm. Adenylosuccinate synthetase (EC 6.3.4.4), encoded by AN0893.3.
- GDP_C10H15N5O11P2 + Reduced thioredoxin => dGDP_C10H15N5O10P2 + Oxidized thioredoxin in the cytoplasm. Ribonucleotide reductase (EC 1.17.4.1), encoded by AN4380.3.
- ATP_C10H16N5O13P3 + dGDP_C10H15N5O10P2 <=> dGTP_C10H16N5O13P3 + ADP_C10H15N5O10P2 in the cytoplasm. Nucleoside-diphosphate kinase (EC 2.7.4.6), encoded by AN8216.3.
- ATP_C10H16N5O13P3 + IDP_C10H14N4O11P2 <=> ITP_C10H15N4O14P3 + ADP_C10H15N5O10P2 in the cytoplasm. Nucleoside-diphosphate kinase (EC 2.7.4.6), encoded by AN8216.3.
- dAMP_C10H14N5O6P + ATP_C10H16N5O13P3 <=> dADP_C10H15N5O9P2 + ADP_C10H15N5O10P2 in the cytoplasm. Adenylate kinase (EC 2.7.4.11), encoded by AN5122.3.
- GDP_C10H15N5O11P2 + ATP_C10H16N5O13P3 <=> ADP_C10H15N5O10P2 + GTP_C10H16N5O14P3 in the cytoplasm. Nucleoside-diphosphate kinase (EC 2.7.4.6), encoded by AN8216.3.
- dADP_C10H15N5O9P2 + ATP_C10H16N5O13P3 <=> dATP_C10H16N5O12P3 + ADP_C10H15N5O10P2 in the cytoplasm. Nucleoside-diphosphate kinase (EC 2.7.4.6), encoded by AN8216.3.
- dTDP_C10H16N2O11P2 + ATP_C10H16N5O13P3 <=> dTTP_C10H17N2O14P3 + ADP_C10H15N5O10P2 in the cytoplasm. Nucleoside-diphosphate kinase (EC 2.7.4.6), encoded by AN8216.3.
- ATP_C10H16N5O13P3 + dCDP_C9H15N3O10P2 <=> dCTP_C9H16N3O13P3 + ADP_C10H15N5O10P2 in the cytoplasm. Nucleoside-diphosphate kinase (EC 2.7.4.6), encoded by AN8216.3.
- dUDP_C9H14N2O11P2 + ATP_C10H16N5O13P3 <=> dUTP_C9H15N2O14P3 + ADP_C10H15N5O10P2 in the cytoplasm. Nucleoside-diphosphate kinase (EC 2.7.4.6), encoded by AN8216.3.
- CDP_C9H15N3O11P2 + ATP_C10H16N5O13P3 <=> CTP_C9H16N3O14P3 + ADP_C10H15N5O10P2 in the cytoplasm. Nucleoside-diphosphate kinase (EC 2.7.4.6), encoded by AN8216.3.
- ATP_C10H16N5O13P3 + UDP_C9H14N2O12P2 <=> ADP_C10H15N5O10P2 + UTP_C9H15N2O15P3 in the cytoplasm. Nucleoside-diphosphate kinase (EC 2.7.4.6), encoded by AN8216.3.
- AMP_C10H14N5O7P + ATP_C10H16N5O13P3 <=> 2 ADP_C10H15N5O10P2 in the cytoplasm. Adenylate kinase (EC 2.7.4.3), encoded by AN5122.3.
- AMP_C10H14N5O7P + ITP_C10H15N4O14P3 <=> ADP_C10H15N5O10P2 + IDP_C10H14N4O11P2 in the cytoplasm. Adenylate kinase (EC 2.7.4.3), encoded by AN5122.3.
- AMP_C10H14N5O7P + GTP_C10H16N5O14P3 <=> GDP_C10H15N5O11P2 + ADP_C10H15N5O10P2 in the cytoplasm. Adenylate kinase (EC 2.7.4.3), encoded by AN5122.3.
- UTP_C9H15N2O15P3 + N-Acetyl-D-glucosamine 1-phosphate_C8H16NO9P <=> UDP-N-acetyl-D-glucosamine_C17H27N3O17P2 + Pyrophosphate_H4O7P2 in the cytoplasm. UDP-N-acetylglucosamine pyrophosphorylase (EC 2.7.7.23), encoded by AN9094.3.
- Pyrophosphate_H4O7P2 => 2 Orthophosphate_H3O4P in the cytoplasm. Inorganic diphosphatase (EC 3.6.1.1), encoded by AN0395.3.
- Orthophosphate_H3O4P + Glycogen_C6H10O5 => alpha-D-Glucose 1-phosphate_C6H13O9P in the cytoplasm. Phosphorylase (EC 2.4.1.1), encoded by AN1015.3.
- alpha-D-Galactose 1-phosphate_C6H13O9P + UDP-glucose_C15H24N2O17P2 <=> UDP-galactose + alpha-D-Glucose 1-phosphate_C6H13O9P in the cytoplasm. UDP-glucose-hexose-1-phosphate uridylyltransferase (EC 2.7.7.12), encoded by AN6182.3.
- alpha-D-Glucose 6-phosphate_C6H13O9P <=> alpha-D-Glucose 1-phosphate_C6H13O9P in the cytoplasm. Phosphoglucomutase (EC 5.4.2.2), encoded by AN2867.3.
- UDP-glucose_C15H24N2O17P2 + Pyrophosphate_H4O7P2 <=> alpha-D-Glucose 1-phosphate_C6H13O9P + UTP_C9H15N2O15P3 in the cytoplasm. UTP-glucose-1-phosphate uridylyltransferase (EC 2.7.7.9), encoded by AN9148.3.
- (R)-Mevalonate_C6H12O4 + UTP_C9H15N2O15P3 => UDP_C9H14N2O12P2 + (R)-5-Phosphomevalonate_C6H13O7P in the cytoplasm. Mevalonate kinase (EC 2.7.1.36), encoded by AN3869.3.
- ATP_C10H16N5O13P3 + (R)-5-Phosphomevalonate_C6H13O7P => ADP_C10H15N5O10P2 + (R)-5-Diphosphomevalonate_C6H14O10P2 in the cytoplasm. Phosphomevalonate kinase (EC 2.7.4.2), encoded by AN2311.3.
- ATP_C10H16N5O13P3 + (R)-5-Diphosphomevalonate_C6H14O10P2 => Orthophosphate_H3O4P + ADP_C10H15N5O10P2 + CO2_CO2 + Isopentenyl diphosphate_C5H12O7P2 in the cytoplasm. Diphosphomevalonate decarboxylase (EC 4.1.1.33), encoded by AN4414.3.
- 2 ATP_C10H16N5O13P3 + CO2_CO2 + L-Glutamine_C5H10N2O3 => Orthophosphate_H3O4P + L-Glutamate_C5H9NO4 + Carbamoyl phosphate_CH4NO5P + 2 ADP_C10H15N5O10P2 in the cytoplasm. Carbamoyl-phophate synthetase (EC 6.3.5.5), encoded by AN5999.3 and AN2243.3.
- L-Ornithine_C5H12N2O2 + Carbamoyl phosphate_CH4NO5P => Orthophosphate_H3O4P + L-Citrulline_C6H13N3O3 in the cytoplasm. Ornithine carbamoyltransferase (EC 2.1.3.3), encoded by AN4409.3.
- Deoxyuridine_C9H12N2O5 + Orthophosphate_H3O4P <=> Deoxy-ribose 1-phosphate + Uracil_C4H4N2O2 in the cytoplasm. Thymidine (deoxyuridine) phosphorylase (EC 2.4.2.4), encoded by AN6490.3.
- Thymidine_C10H14N2O5 + Orthophosphate_H3O4P <=> Thymine_C5H6N2O2 + Deoxy-ribose 1-phosphate in the cytoplasm. Thymidine (deoxyuridine) phosphorylase (EC 2.4.2.4), encoded by AN6490.3.
- Deoxyguanosine_C10H13N5O4 + Orthophosphate_H3O4P <=> Guanine_C5H5N5O + Deoxy-ribose 1-phosphate in the cytoplasm. Purine nucleotide phosphorylase (EC 2.4.2.1), encoded by AN6490.3.
- Deoxyinosine_C10H12N4O4 + Orthophosphate_H3O4P <=> Hypoxanthine_C5H4N4O + Deoxy-ribose 1-phosphate in the cytoplasm. Purine nucleotide phosphorylase (EC 2.4.2.1), encoded by AN6490.3.
- Orthophosphate_H3O4P + Deoxyadenosine_C10H13N5O3 <=> Deoxy-ribose 1-phosphate + Adenine_C5H5N5 in the cytoplasm. Purine nucleotide phosphorylase (EC 2.4.2.1), encoded by AN6490.3.
- 5-Phospho-alpha-D-ribose 1-diphosphate_C5H13O14P3 + Adenine_C5H5N5 => AMP_C10H14N5O7P + Pyrophosphate_H4O7P2 in the cytoplasm. Adenine phosphoribosyltransferase (EC 2.4.2.7), encoded by AN9083.3.
- D-Ribose 5-phosphate_C5H11O8P + ATP_C10H16N5O13P3 <=> 5-Phospho-alpha-D-ribose 1-diphosphate_C5H13O14P3 + AMP_C10H14N5O7P in the cytoplasm. Ribose-phosphate pyrophosphokinase (EC 2.7.6.1), encoded by AN3169.3.
- D-Ribose 5-phosphate_C5H11O8P + ATP_C10H16N5O13P3 <=> 5-Phospho-alpha-D-ribose 1-diphosphate_C5H13O14P3 + AMP_C10H14N5O7P in the cytoplasm. Ribose-phosphate pyrophosphokinase (EC 2.7.6.1), encoded by AN1965.3.
- D-Ribose 5-phosphate_C5H11O8P + ATP_C10H16N5O13P3 <=> 5-Phospho-alpha-D-ribose 1-diphosphate_C5H13O14P3 + AMP_C10H14N5O7P in the cytoplasm. Ribose-phosphate pyrophosphokinase (EC 2.7.6.1), encoded by AN6711.3.
- AMP_C10H14N5O7P => Orthophosphate_H3O4P + Adenosine_C10H13N5O4 in the cytoplasm. 5'-Nucleotidase (EC 3.1.3.5), encoded by AN10661.3 or AN10663.3.
- Adenosine_C10H13N5O4 => NH3_H3N + Inosine_C10H12N4O5 in the cytoplasm. Adenosine deaminase (EC 3.5.4.4), encoded by AN0662.3.
- Hypoxanthine_C5H4N4O + D-Ribose 1-phosphate_C5H11O8P <=> Orthophosphate_H3O4P + Inosine_C10H12N4O5 in the cytoplasm. Purine nucleotide phosphorylase (EC 2.4.2.1), encoded by AN6490.3.
- ATP_C10H16N5O13P3 + Inosine_C10H12N4O5 => IMP_C10H13N4O8P + ADP_C10H15N5O10P2 in the cytoplasm. Inosine kinase (EC 2.7.1.73), encoded by AN2272.3.
- 1-(5'-Phosphoribosyl)-5-formamido-4-imidazolecarboxamide <=> IMP_C10H13N4O8P in the cytoplasm. IMP cyclohydrolase (EC 3.5.4.10), encoded by AN4464.3.
- IMP_C10H13N4O8P + NAD(+)_C21H27N7O14P2 => NADH_C21H29N7O14P2 + Xanthosine 5'-phosphate_C10H13N4O9P in the cytoplasm. Inosine-5'-monophosphate dehydrogenase (EC 1.1.1.205), encoded by AN5716.3.
- NADH_C21H29N7O14P2 + alpha-D-Glutamyl phosphate => Orthophosphate_H3O4P + L-Glutamate 5-semialdehyde_C5H9NO3 + NAD(+)_C21H27N7O14P2 in the cytoplasm. gamma-Glutamyl phosphate reductase (EC 1.2.1.41), encoded by AN5799.3.
- L-Glutamate 5-semialdehyde_C5H9NO3 <=> (S)-1-Pyrroline-5-carboxylate_C5H7NO2 in the cytoplasm. Non enzymatic reaction, no gene assigned.
- (S)-1-Pyrroline-5-carboxylate_C5H7NO2 + NADPH_C21H30N7O17P3 => NADP(+)_C21H28N7O17P3 + L-Proline_C5H9NO2 in the cytoplasm. Pyrroline-5-carboxylate reductase (EC 1.5.1.2), encoded by AN7387.3.
- NADP(+)_C21H28N7O17P3 + Succinate semialdehyde_C4H6O3 => Succinate_C4H6O4 + NADPH_C21H30N7O17P3 in the cytoplasm. Succinate-semialdehyde dehydrogenase (NAD(P)+) (EC 1.2.1.16), encoded by AN3829.3.